De Novo Triacylglycerol Biosynthesis TG(18:2(9Z,12Z)/22:4(7Z,10Z,13Z,16Z)/24:1(15Z)) (SMP0066841, PW067851)

Organism: Mus musculus
Category: Metabolic

Description:
A triglyceride (TG, triacylglycerol, TAG, or triacylglyceride) is an ester derived from glycerol and three fatty acids. Triglycerides are the main constituents of body fat in humans and other animals, as well as vegetable fat. They are also present in the blood to enable the bidirectional transference of adipose fat and blood glucose from the liver, and are a major component of human skin oils (Wikipedia). De novo biosynthesis of triglycerides is also known as the phosphatidic acid pathway, and it is mainly associated with the liver and adipose tissue. All membrane-localized enzymes are coloured dark green in the image. First, dihydroxyacetone phosphate (or glycerone phosphate) from glycolysis is used by the cytosolic enzyme glycerol-3-phosphate dehydrogenase [NAD(+)] to synthesize sn-glycerol 3-phosphate. Second, the mitochondrial outer membrane enzyme glycerol-3-phosphate acyltransferase esterifies an acyl-group to the sn-1 position of sn-glycerol 3-phosphate to form 1-acyl-sn-glycerol 3-phosphate (lysophosphatidic acid or LPA). The next three steps are localized to the endoplasmic reticulum membrane. The enzyme 1-acyl-sn-glycerol-3-phosphate acyltransferase converts LPA into phosphatidic acid (1,2-diacyl-sn-glycerol 3-phosphate) by esterifying an acyl-group to the sn-2 position of the glycerol backbone. Next, magnesium-dependent phosphatidate phosphatase catalyzes the conversion of phosphatidic acid into diacylglycerol. Last, the enzyme diacylglycerol O-acyltransferase synthesizes triacylglycerol from diacylglycerol and a fatty acyl-CoA.

Steps:
1. NADH + Dihydroxyacetone phosphate + Hydrogen Ion => NAD + Glycerol 3-phosphate; catalyst: Glycerol-3-phosphate dehydrogenase [NAD(+)], cytoplasmic (Gpd1)
2. Linoleoyl-CoA + Glycerol 3-phosphate => Coenzyme A + LPA(18:2(9Z,12Z)/0:0); catalyst: Glycerol-3-phosphate acyltransferase 1, mitochondrial (Gpam)
3. Transport: LPA(18:2(9Z,12Z)/0:0) [Mitochondrial Outer Membrane] => LPA(18:2(9Z,12Z)/0:0) [Endoplasmic Reticulum Membrane]
4. LPA(18:2(9Z,12Z)/0:0) + Adrenoyl-CoA => Coenzyme A + PA(18:2(9Z,12Z)/22:4(7Z,10Z,13Z,16Z)); catalyst: 1-acyl-sn-glycerol-3-phosphate acyltransferase beta (Agpat2)
5. PA(18:2(9Z,12Z)/22:4(7Z,10Z,13Z,16Z)) + Water => DG(18:2(9Z,12Z)/22:4(7Z,10Z,13Z,16Z)/0:0) + Phosphate; catalyst: Phosphatidate phosphatase LPIN1 (Lpin1)
6. Nervonoyl-CoA + DG(18:2(9Z,12Z)/22:4(7Z,10Z,13Z,16Z)/0:0) => Coenzyme A + TG(18:2(9Z,12Z)/22:4(7Z,10Z,13Z,16Z)/24:1(15Z)); catalyst: Diacylglycerol O-acyltransferase 1 (Dgat1)

Linked pathways:
Glycolysis via Dihydroxyacetone phosphate

Proteins:
Diacylglycerol O-acyltransferase 1 (Dgat1, Q9Z2A7); Glycerol-3-phosphate acyltransferase 1, mitochondrial (Gpam, Q61586); Phosphatidate phosphatase LPIN1 (Lpin1, Q91ZP3); 1-acyl-sn-glycerol-3-phosphate acyltransferase beta (Agpat2, Q8K3K7); Glycerol-3-phosphate dehydrogenase [NAD(+)], cytoplasmic (Gpd1, P13707)

Metabolites:
Adrenoyl-CoA; Coenzyme A; DG(18:2(9Z,12Z)/22:4(7Z,10Z,13Z,16Z)/0:0); Dihydroxyacetone phosphate; Glycerol 3-phosphate; Hydrogen Ion; LPA(18:2(9Z,12Z)/0:0); Linoleoyl-CoA; NAD; NADH; Nervonoyl-CoA; PA(18:2(9Z,12Z)/22:4(7Z,10Z,13Z,16Z)); Phosphate; TG(18:2(9Z,12Z)/22:4(7Z,10Z,13Z,16Z)/24:1(15Z)); Water

References:
PMID 8944226